Alternate Carbon Metabolism in Limosilactobacillus reuteri
Subsystem of Lreu_JCM1112 (Lactobacillus_reuteri_MM41A_GEM), a genome-scale metabolic model of Limosilactobacillus reuteri. It holds 56 reactions and 98 genes.
The model file names no subsystems; reactions are grouped by the subsystem or pathway that their identifiers have in BiGG, VMH, KEGG or MetaCyc, so a group may be only a fragment of its pathway.

1. Adenosine hydrolase (ADNUC), EC 3.2.2.1, 3.2.2.7, 3.2.2.8
   Adenosine + H2O -> Adenine + D-Ribose  (cytosol)
   Genes: LAR_RS08815 or lp_2825_missing or LAR_RS00520

2. Ribokinase (RBK), EC 2.7.1.15
   ATP + D-Ribose -> ADP + H+ + Alpha-D-Ribose 5-phosphate  (cytosol)
   Genes: (LAR_RS02150 or (lp_3660_missing or lp_0500_missing or LAR_RS06895)) or (LAR_RS00830 or LAR_RS02150)

3. Phosphopentomutase (PPM), EC 5.4.2.-, 5.4.2.2, 5.4.2.7
   Alpha-D-Ribose 1-phosphate <-> Alpha-D-Ribose 5-phosphate  (cytosol)
   Genes: LAR_RS00570 or LAR_RS00940

4. Ribose 5-phosphate phosphatase (R5PP)
   H2O + Alpha-D-Ribose 5-phosphate -> Phosphate + D-Ribose  (cytosol)
   Genes: b2293_missing or b2690_missing or LAR_RS02880 or LAR_RS02970 or LAR_RS01155

5. Alcohol dehydrogenase (glycerol) (ALCD19), EC 1.1.1.21, 1.1.1.72
   D-Glyceraldehyde + H+ + Nicotinamide adenine dinucleotide - reduced <-> Glycerol + Nicotinamide adenine dinucleotide  (cytosol)
   Genes: ((LAR_RS08475 or (LAR_RS07995 or LAR_RS01690)) or (LAR_RS08475 or lp_1665_missing)) or (LAR_RS01935 or LAR_RS08475)

6. Glycerol dehydrogenase (GLYCDx), EC 1.1.1.6
   Glycerol + Nicotinamide adenine dinucleotide -> Dihydroxyacetone + H+ + Nicotinamide adenine dinucleotide - reduced  (cytosol)
   Genes: LAR_RS09730

7. Dihydroxyacetone phosphotransferase (DHAPT), EC 2.7.1.121
   Dihydroxyacetone + Phosphoenolpyruvate -> Dihydroxyacetone phosphate + Pyruvate  (cytosol)
   Genes: ((LAR_RS07150 and LLMG_RS01350_missing and LLMG_RS01335_missing and LLMG_RS01355_missing and LAR_RS02445) or (b2415_missing and b1198_missing and b1200_missing and LAR_RS07145 and b1199_missing)) or (((lp_0166_missing and lp_0169_missing) and lp_0170_missing and LAR_RS07150 and LAR_RS02445) or ((lp_0168_missing and lp_0169_missing) and lp_0170_missing and LAR_RS07150 and LAR_RS02445))

8. Alkaline phosphatase (ALKP), EC 3.1.3.-, 3.1.3.1, 3.1.3.2
   Dihydroxyacetone phosphate + H2O -> Dihydroxyacetone + Phosphate  (cytosol)
   Genes: LAR_RS09385 or LAR_RS09725

9. Glycerol-3-phosphate dehydrogenase (NADP) (G3PD2), EC 1.1.1.94
   Glycerol 3-phosphate + Nicotinamide adenine dinucleotide phosphate <-> Dihydroxyacetone phosphate + H+ + Nicotinamide adenine dinucleotide phosphate - reduced  (cytosol)
   Genes: LAR_RS01950

10. Tagatose-bisphosphate aldolase (TGBPA), EC 4.1.2.40
   D-Tagatose 1,6-biphosphate <-> Dihydroxyacetone phosphate + Glyceraldehyde 3-phosphate  (cytosol)
   Genes: (b3132_missing and LAR_RS01230) or (b2095_missing and b2096_missing)

11. Glycerol kinase (GLYK), EC 2.7.1.30
   ATP + Glycerol -> ADP + Glycerol 3-phosphate + H+  (cytosol)
   Genes: (LLMG_RS05335_missing or LAR_RS05765) or (lp_0834_missing or LAR_RS05765)

12. Glycerol-3-phosphatase (G3PT), EC 3.1.3.21
   Glycerol 3-phosphate + H2O -> Glycerol + Phosphate  (cytosol)
   Genes: LAR_RS02880 or LAR_RS02970

13. L-arabinose isomerase (ARAI), EC 5.3.1.4, 5.3.1.5
   L-Arabinose <-> L-Ribulose  (cytosol)
   Genes: LAR_RS02565

14. L-ribulokinase (L-ribulose) (RBK_L1), EC 2.7.1.16
   ATP + L-Ribulose -> ADP + H+ + L-Ribulose 5-phosphate  (cytosol)
   Genes: LAR_RS02555

15. L-ribulose-phosphate 4-epimerase (RBP4E), EC 5.1.3.4
   L-Ribulose 5-phosphate <-> D-Xylulose 5-phosphate  (cytosol)
   Genes: b4198_missing or LAR_RS02560 or b3583_missing

16. 6-phospho-beta-glucosidase (BGLA1)
   6-Phospho-beta-D-glucosyl-(1,4)-D-glucose + H2O -> D-Glucose 6-phosphate + D-Glucose  (cytosol)
   Genes: LAR_RS10080

17. Phosphoglucomutase (PGMT), EC 5.4.2.2, 5.4.2.5, 5.4.2.8
   D-Glucose 1-phosphate <-> D-Glucose 6-phosphate  (cytosol)
   Genes: (LAR_RS02175 or (b0688_missing or b2690_missing or LAR_RS00285)) or LAR_RS01995

18. D-glucose O-acetyltransferase (GLCATr), EC 2.3.1.79
   Acetyl-CoA + D-Glucose <-> 6-Acetyl-D-glucose + Coenzyme A  (cytosol)
   Genes: LAR_RS02570

19. maltose phosphorylase (TREP)
   Phosphate + Trehalose <-> Beta D Glucose 1 phosphate + D-Glucose  (cytosol)
   Genes: LAR_RS00280

20. Cytidine hydrolase (CYTDH), EC 3.2.2.3, 3.2.2.8
   Cytidine + H2O -> Cytosine + D-Ribose  (cytosol)
   Genes: LAR_RS04655 or b2162_missing or LAR_RS00520

21. 2,5-diketo-D-gluconate reductase (DKGLCNR1)
   2,5-diketo-D-gluconate + H+ + Nicotinamide adenine dinucleotide phosphate - reduced -> 2-Dehydro-L-gulonate + Nicotinamide adenine dinucleotide phosphate  (cytosol)
   Genes: (LAR_RS10025 or b0207_missing) or (LAR_RS10025 or RLRE01511 [LAR_RS09450] or RLRE00002 [LAR_RS02575] or RLRE01486 [LAR_RS04980])

22. 2,5-diketo-D-gluconate reductase (NADH) (DKGLCNR2x)
   2,5-diketo-D-gluconate + H+ + Nicotinamide adenine dinucleotide - reduced -> 5-Dehydro-D-gluconate + Nicotinamide adenine dinucleotide  (cytosol)
   Genes: LAR_RS10025 or RLRE01511 [LAR_RS09450] or RLRE00002 [LAR_RS02575] or RLRE01486 [LAR_RS04980]

23. 2,5-diketo-D-gluconate reductase (NADPH) (DKGLCNR2y), EC 1.1.1.-, 1.1.1.215
   2,5-diketo-D-gluconate + H+ + Nicotinamide adenine dinucleotide phosphate - reduced -> 5-Dehydro-D-gluconate + Nicotinamide adenine dinucleotide phosphate  (cytosol)
   Genes: LAR_RS10025 or RLRE01511 [LAR_RS09450] or RLRE00002 [LAR_RS02575] or RLRE01486 [LAR_RS04980]

24. Deoxyribokinase (DRBK), EC 2.7.1.15
   ATP + Deoxyribose -> 2-Deoxy-D-ribose 5-phosphate + ADP + H+  (cytosol)
   Genes: (LAR_RS02150 or (lp_0500_missing or LAR_RS06895 or lp_3660_missing)) or (LAR_RS00830 or LAR_RS02150)

25. Deoxyribose-phosphate aldolase (DRPA), EC 4.1.2.4
   2-Deoxy-D-ribose 5-phosphate -> Acetaldehyde + Glyceraldehyde 3-phosphate  (cytosol)
   Genes: LAR_RS00565

26. aldehyde dehydrogenase (acetaldehyde, NAD) (ALDD2x), EC 1.2.1.3, 1.2.1.5
   Acetaldehyde + H2O + Nicotinamide adenine dinucleotide -> Acetate + 2 H+ + Nicotinamide adenine dinucleotide - reduced  (cytosol)
   Genes: LAR_RS01690

27. Phosphopentomutase 2 (deoxyribose) (PPM2), EC 5.4.2.7
   2-Deoxy-D-ribose 1-phosphate <-> 2-Deoxy-D-ribose 5-phosphate  (cytosol)
   Genes: LAR_RS00570 or LAR_RS00940

28. Erythrose-4-phosphate phosphatase (E4PP)
   D-Erythrose 4-phosphate + H2O -> D-erythrose + Phosphate  (cytosol)
   Genes: b3826_missing or b2293_missing or LAR_RS02880 or b2690_missing or b1727_missing

29. D-fructose 1-phosphate phosphatase (F1PP)
   D-Fructose 1-phosphate + H2O -> D-Fructose + Phosphate  (cytosol)
   Genes: LAR_RS02880 or b2690_missing or b2293_missing or LAR_RS01155

30. Glucosamine-6-phosphate deaminase (G6PDA), EC 3.5.99.6
   D-Glucosamine 6-phosphate + H2O -> D-Fructose 6-phosphate + Ammonium  (cytosol)
   Genes: LAR_RS05575

31. D-fructose 6-phosphate phosphatase (F6PP)
   D-Fructose 6-phosphate + H2O -> D-Fructose + Phosphate  (cytosol)
   Genes: b2293_missing or LAR_RS01155 or LAR_RS02880 or b2690_missing or b3826_missing

32. mannitol-1-phosphate 5-dehydrogenase (M1PD), EC 1.1.1.17
   D-Mannitol 1-phosphate + Nicotinamide adenine dinucleotide <-> D-Fructose 6-phosphate + H+ + Nicotinamide adenine dinucleotide - reduced  (cytosol)
   Genes: RLRE00025 [LAR_RS09560]

33. Mannose-6-phosphate isomerase (MAN6PI), EC 5.3.1.8
   D-Mannose 6-phosphate <-> D-Fructose 6-phosphate  (cytosol)
   Genes: LAR_RS08410

34. a galactosidase melibiose (GALS3), EC 3.2.1.22
   H2O [cytosol] + Melibiose [default] -> D-Galactose [cytosol] + D-Glucose [cytosol]
   Genes: LAR_RS04820

35. Galactokinase (GALKr), EC 2.7.1.6
   ATP + D-Galactose <-> ADP + Alpha-D-Galactose 1-phosphate + H+  (cytosol)
   Genes: LAR_RS09405

36. Gamma-glutamyl-gamma-aminobutyric acid hydrolase (GGGABAH), EC 3.5.1.94
   Gamma-glutamyl-gamma aminobutyric acid + H2O -> 4-Aminobutanoate + L-Glutamate  (cytosol)
   Genes: LAR_RS00325

37. Gluconokinase (GNK), EC 2.7.1.12
   ATP + D Gluconate -> 6-Phospho-D-gluconate + ADP + H+  (cytosol)
   Genes: LAR_RS04270

38. B-galactosidase (LACZ), EC 3.2.1.108, 3.2.1.23
   H2O + Lactose -> D-Galactose + D-Glucose  (cytosol)
   Genes: (LAR_RS01525 and LAR_RS01530) or (LAR_RS01530 or LAR_RS05865)

39. Maltodextrin glucosidase (maltoheptaose) (MLTG5), EC 3.2.1.20
   H2O + Maltoheptaose -> D-Glucose + Maltohexaose  (cytosol)
   Genes: LAR_RS08590

40. Maltodextrin glucosidase (maltohexaose) (MLTG4), EC 3.2.1.20
   H2O + Maltohexaose -> D-Glucose + Maltopentaose  (cytosol)
   Genes: LAR_RS08590

41. Maltodextrin glucosidase (maltopentaose) (MLTG3), EC 3.2.1.20, 3.2.1.74
   H2O + Maltopentaose -> D-Glucose + Maltotetraose  (cytosol)
   Genes: LAR_RS08590

42. Maltodextrin glucosidase (maltotetraose) (MLTG2)
   H2O + Maltotetraose -> D-Glucose + Maltotriose  (cytosol)
   Genes: LAR_RS08590

43. Maltodextrin glucosidase (maltotriose) (MLTG1), EC 3.2.1.20
   H2O + Maltotriose -> D-Glucose + Maltose  (cytosol)
   Genes: LAR_RS08590

44. Maltose O-acetyltransferase (MALTATr), EC 2.3.1.79
   Acetyl-CoA + Maltose -> Acetyl-maltose + Coenzyme A  (cytosol)
   Genes: ((LAR_RS02225 or LLMG_RS08595_missing) or LAR_RS02570) or (lp_2550_missing or lp_2878_missing or LAR_RS02570)

45. Oxalyl-CoA decarboxylase (OXCDC), EC 4.1.1.8
   H+ + Oxalyl-CoA -> CO2 + Formyl-CoA(4-)  (cytosol)
   Genes: LAR_RS02625

46. phosphoglycolate phosphatase (PGLYCP), EC 3.1.3.18
   2-Phosphoglycolate + H2O -> Glycolate + Phosphate  (cytosol)
   Genes: RLRE00686 [LAR_RS08785]

47. phosphomannomutase (PMANM), EC 5.4.2.8
   D-Mannose 1-phosphate [default] <-> D-Mannose 6-phosphate [cytosol]
   Genes: LAR_RS01995

48. Mannose 6-phosphate phosphatase (MN6PP)
   H2O + D-Mannose 6-phosphate -> D-Mannose + Phosphate  (cytosol)
   Genes: LAR_RS01155 or LAR_RS02880 or b1727_missing or b3826_missing

49. propanediol dehydratase (PPDD), EC 4.2.1.28
   (R)-Propane-1,2-diol -> H2O + Propanal  (cytosol)
   Genes: RLRE00236 [LAR_RS09250] and RLRE00235 [LAR_RS09255] and RLRE00234 [LAR_RS09260]

50. Phosphate acetyltransferase (PTA2), EC 2.3.1.222, 2.3.1.8
   Phosphate + Propanoyl-CoA -> Coenzyme A + Propanoyl phosphate  (cytosol)
   Genes: LAR_RS02120 or LAR_RS09225

51. alpha-glucoside glucohydrolase (SUCR), EC 2.4.1.10, 2.4.1.4, 2.4.1.9
   H2O [cytosol] + Sucrose [default] -> D-Fructose [cytosol] + D-Glucose [cytosol]
   Genes: LAR_RS05515

52. Trehalose-6-phosphate hydrolase (TRE6PH), EC 3.2.1.122, 3.2.1.93
   H2O + Alpha,alpha'-Trehalose 6-phosphate -> D-Glucose 6-phosphate + D-Glucose  (cytosol)
   Genes: LAR_RS00425

53. UDPglucose 4-epimerase (UDPG4E), EC 5.1.3.2
   UDPglucose <-> UDPgalactose  (cytosol)
   Genes: LAR_RS01780 or lp_1200_missing or lp_2105_missing or lp_3481_missing

54. Ureidoglycolate dehydrogenase (URDGLYCD), EC 1.1.1.154, 1.1.1.350
   Nicotinamide adenine dinucleotide + (-)-Ureidoglycolate -> H+ + Nicotinamide adenine dinucleotide - reduced + Oxalureate  (cytosol)
   Genes: LAR_RS03870

55. Uridine hydrolase (URIH), EC 3.2.2.3
   H2O + Uridine -> D-Ribose + Uracil  (cytosol)
   Genes: LAR_RS04655 or b2162_missing or LAR_RS00520

56. Xylulokinase (XYLK), EC 2.7.1.17
   ATP + D-Xylulose -> ADP + H+ + D-Xylulose 5-phosphate  (cytosol)
   Genes: (b0063_missing or LAR_RS04270) or LAR_RS02245